487514.18 (emmamglass/ProbioticsAndWomensHealth): Folate biosynthesis
Organism: Mycobacterium kyorinense
13 reactions and 17 genes.
The model file names no subsystems; reactions are grouped by the subsystem or pathway that their identifiers have in BiGG, VMH, KEGG or MetaCyc, so a group may be only a fragment of its pathway.
Identifiers like mxe:MYXE_12950 are KEGG genes, often of other species, which seem to stand in for this genome's matching genes.

1. Aminodeoxychorismate Synthase, EC 2.6.1.85
   L-Glutamine + Chorismate <-> ADC + L-Glutamate  (cytosol)
   Genes: mxe:MYXE_12950 or mxe:MYXE_00180 or rha:RHA1_ro06665

2. 7,8-dihydrofolate synthetase, EC 6.3.2.12, 6.3.2.17
   ATP + L-Glutamate + Dihydropteroate -> Dihydrofolate + ADP + Phosphate + H+  (cytosol)
   Genes: mfj:MFLOJ_52330

3. Aminodeoxychorismate Lyase, EC 4.1.3.38
   ADC -> Pyruvate + H+ + ABEE  (cytosol)
   Genes: mnv:MNVI_10710

4. (2-amino-4-hydroxy-7,8-dihydropteridin-6-yl)methyl-diphosphate:4-aminobenzoate 2-amino-4-hydroxydihydropteridine-6-methenyltransferase, EC 2.5.1.15
   ABEE + 2-Amino-4-hydroxy-6-hydroxymethyl-7-8-dihydropteridinediphosphate -> Dihydropteroate + PPi  (cytosol)
   Genes: mavi:RC58_06180 or mavi:RC58_16945

5. 2-Amino-4-hydroxy-6-hydroxymethyl-7,8-dihydropteridine:4-, EC 2.5.1.15
   6-hydroxymethyl dihydropterin + ABEE <-> H2O + Dihydropteroate  (cytosol)
   Genes: mavi:RC58_06180 or mavi:RC58_16945

6. Gtp 8,9-Hydrolase, EC 3.5.4.16
   H2O + GTP -> Formamidopyrimidine nucleoside triphosphate + H+  (cytosol)
   Genes: mnv:MNVI_12930 or fnf:BSQ88_09570

7. Formamidopyrimidine Nucleoside Triphosphate Amidohydrolase, EC 3.5.4.16
   H2O + Formamidopyrimidine nucleoside triphosphate <-> 2,5-Diaminopyrimidine nucleoside triphosphate + Formate + H+  (cytosol)
   Genes: mnv:MNVI_12930 or fnf:BSQ88_09570

8. 2,5-Diaminopyrimidine Nucleoside Triphosphate Mutase, EC 3.5.4.16
   2,5-Diaminopyrimidine nucleoside triphosphate <-> 2,5-Diamino-6-(5'-triphosphoryl-3',4'-trihydroxy-2'-oxopentyl)- amino-4-oxopyrimidine  (cytosol)
   Genes: mnv:MNVI_12930 or fnf:BSQ88_09570

9. 2-Amino-4-Hydroxy-6-(Erythro-1,2,3-Trihydroxypropyl) Dihydropteridine Triphosphate Hydrolase, EC 3.5.4.16
   2,5-Diamino-6-(5'-triphosphoryl-3',4'-trihydroxy-2'-oxopentyl)- amino-4-oxopyrimidine -> 7,8-Dihydroneopterin 3'-triphosphate + H2O  (cytosol)
   Genes: mnv:MNVI_12930 or fnf:BSQ88_09570

10. 2-Amino-4-Hydroxy-6-(Erythro-1,2,3-Trihydroxypropyl) Dihydropteridine Triphosphate Phosphohydrolase (Alkaline Optimum), EC 3.1.3.1
   3 H2O + 7,8-Dihydroneopterin 3'-triphosphate -> Dihydroneopterin + 3 Phosphate + 2 H+  (cytosol)
   Genes: pmo:Pmob_1448 or pcg:AXG94_17605 or bac:BamMC406_4384

11. Dihydroneopterin Aldolase, EC 4.1.2.25
   Dihydroneopterin <-> Glycolaldehyde + 6-hydroxymethyl dihydropterin  (cytosol)
   Genes: mxe:MYXE_04700

12. 2-amino-4-hydroxy-6-hydroxymethyldihydropteridine diphosphokinase, EC 2.7.6.3
   ATP + 6-hydroxymethyl dihydropterin <-> AMP + 2 H+ + 2-Amino-4-hydroxy-6-hydroxymethyl-7-8-dihydropteridinediphosphate  (cytosol)
   Genes: mxe:MYXE_04710

13. Molybdenum Cofactor Biosynthesis Protein 1, EC 4.1.99.18
   H2O + GTP -> 8-amino-2,12,12-trihydroxy-4,4a,5a,6,9,10,11,11a,12,12a-decahydro-[1,3,2]dioxaphosphinino[4',5':5,6]pyrano[3,2-g]pteridine 2-oxide + PPi + H+  (cytosol)
   Genes: pgm:PGRAT_17940 or mtuh:I917_06110 or mnv:MNVI_08790

Genes: mavi:RC58_06180, mavi:RC58_16945, mfj:MFLOJ_52330, mxe:MYXE_12950, mxe:MYXE_00180, rha:RHA1_ro06665, mxe:MYXE_04710, mnv:MNVI_12930, fnf:BSQ88_09570, pgm:PGRAT_17940, mtuh:I917_06110, mnv:MNVI_08790, pmo:Pmob_1448, pcg:AXG94_17605, bac:BamMC406_4384, mnv:MNVI_10710, mxe:MYXE_04700